SRR9275259.asm1 (Gibbons-Lab/2021_microbiome_course_data): Methionine Metabolism
Organism: an organism or community that the file does not name
27 reactions and 17 genes.
The model file names no subsystems; reactions are grouped by the subsystem or pathway that their identifiers have in BiGG, VMH, KEGG or MetaCyc, so a group may be only a fragment of its pathway.

1. Acireductone dioxygenase (ARD_1), EC 1.13.11.54
   1,2-Dihydroxy-5-(methylthio)pent-1-en-3-one + O2 → 4-Methylthio-2-oxobutanoate + Formate + H+  (cytosol)

2. Methionine transaminase (ARAT), EC 2.6.1.5, 2.6.1.57
   4-Methylthio-2-oxobutanoate + L-Glutamate ⇌ 2-Oxoglutarate + H+ + L-Methionine  (cytosol)
   Genes: k141_1617_26

3. Methionine adenosyltransferase (METAT), EC 2.5.1.6
   ATP + H2O + L-Methionine → S-Adenosyl-L-methionine + Phosphate + Diphosphate  (cytosol)
   Genes: k141_1464_240

4. Cytosine 5 methyltransferase (CYTOM), EC 2.1.1.37
   S-Adenosyl-L-methionine + Cytosine ⇌ 5-Methylcytosine + S-Adenosyl-L-homocysteine + H+  (cytosol)
   Genes: k141_598_116

5. S-adenosylhomocysteine nucleosidase (AHCYSNS), EC 3.2.2.9
   S-Adenosyl-L-homocysteine + H2O → Adenine + S-Ribosyl-L-homocysteine  (cytosol)
   Genes: k141_183_36 or k141_97_92

6. S-ribosylhomocysteine cleavage enzyme (RHCCE), EC 4.4.1.21
   S-Ribosyl-L-homocysteine → 4,5-dihydroxy-2,3-pentanedione + L-Homocysteine  (cytosol)
   Genes: k141_97_97

7. Adenosylhomocysteinase (AHCi), EC 3.3.1.1
   S-Adenosyl-L-homocysteine + H2O ⇌ Adenosine + L-Homocysteine  (cytosol)

8. Cystathionine beta synthase (CYSTS), EC 4.2.1.22
   L-Homocysteine + L-Serine → L-Cystathionine + H2O  (cytosol)
   Genes: k141_97_100

9. Cystathionine g lyase (CYSTGL), EC 4.4.1.1
   L-Cystathionine + H2O → 2-Oxobutanoate + L-Cysteine + Ammonium  (cytosol)
   Genes: k141_1527_21 or k141_97_99

10. Metb1 (rev) (METB1), EC 2.5.1.48
   O Acetyl L homoserine + L-Cysteine ⇌ Acetate + L-Cystathionine + H+  (cytosol)
   Genes: k141_1527_21 or k141_97_99

11. HCYSS2
   Acetate + H+ + L-Homocysteine + Sulfite + Oxidized thioredoxin → O Acetyl L homoserine + Reduced thioredoxin + Thiosulfate  (cytosol)
   Genes: k141_947_27

12. O acetylhomoserine  thiol  lyase (AHSERL), EC 2.5.1.49
   O Acetyl L homoserine + Methanethiol → Acetate + H+ + L-Methionine  (cytosol)
   Genes: k141_1527_66 or k141_947_27

13. Methionine g lyase (METGL), EC 4.4.1.11
   H2O + L-Methionine → 2-Oxobutanoate + Methanethiol + Ammonium  (cytosol)
   Genes: k141_947_27 or k141_97_99

14. MS_1
   L-Homocysteine + 5 Methyltetrahydropteroyltri L glutamate C25H36N8O12 ⇌ Tetrahydropteroyltri L glutamate C24H34N8O12 + L-Methionine  (cytosol)

15. O acetylhomoserine  thiol  lyase (AHSERL2), EC 2.5.1.49
   O Acetyl L homoserine + Hydrogen sulfide → Acetate + H+ + L-Homocysteine  (cytosol)
   Genes: k141_1527_66 or k141_947_27 or k141_97_99

16. Homocysteine S-methyltransferase (HCYSMT), EC 2.1.1.10
   S-Adenosyl-L-methionine + L-Homocysteine → S-Adenosyl-L-homocysteine + H+ + L-Methionine  (cytosol)
   Genes: k141_1464_163

17. Methionine synthase (METS), EC 2.1.1.13
   5-Methyltetrahydrofolate + L-Homocysteine → H+ + L-Methionine + 5,6,7,8-Tetrahydrofolate  (cytosol)
   Genes: k141_864_4

18. 5 methyltetrahydropteroyltriglutamate homocysteine S methyltransferase (MHPGLUT), EC 2.1.1.14
   L-Homocysteine + 5 Methyltetrahydropteroyltri L glutamate C25H36N8O12 → Tetrahydropteroyltri L glutamate C24H34N8O12 + L-Methionine  (cytosol)
   Genes: k141_864_4

19. O succinylhomoserine lyase  H2S (SHSL2), EC 2.5.1.-, 2.5.1.48
   Hydrogen sulfide + O-Succinyl-L-homoserine ⇌ L-Homocysteine + Succinate + H+  (cytosol)
   Genes: k141_1527_21 or k141_97_99

20. O-succinylhomoserine lyase (H2S) (SHSL2r), EC 2.5.1.-, 2.5.1.48
   Hydrogen sulfide + O-Succinyl-L-homoserine ⇌ H+ + L-Homocysteine + Succinate  (cytosol)
   Genes: k141_1527_20 or k141_947_27 or k141_97_99

21. L-methionine-S-oxide reductase (METSOXR1), EC 1.8.4.13, 1.8.4.14
   L-Methionine Sulfoxide + Reduced thioredoxin → H2O + L-Methionine + Oxidized thioredoxin  (cytosol)
   Genes: k141_76_33

22. L-methionine-R-sulfoxide reductase (METSOXR2), EC 1.8.4.14
   L-methionine-R-sulfoxide + Reduced thioredoxin → H2O + L-Methionine + Oxidized thioredoxin  (cytosol)
   Genes: k141_76_33

23. Cystathionine b-lyase (CYSTL), EC 4.4.1.8
   L-Cystathionine + H2O → L-Homocysteine + Ammonium + Pyruvate  (cytosol)
   Genes: k141_1527_21 or k141_947_38 or k141_97_99

24. O-succinylhomoserine lyase (L-cysteine) (SHSL1), EC 2.5.1.48
   L-Cysteine + O-Succinyl-L-homoserine → L-Cystathionine + H+ + Succinate  (cytosol)
   Genes: k141_1527_21 or k141_1527_66 or k141_947_27 or k141_97_99

25. Homoserine O trans acetylase (HSERTA), EC 2.3.1.31
   Acetyl-CoA + L-Homoserine → O Acetyl L homoserine + Coenzyme A  (cytosol)
   Genes: k141_1617_10 or k141_947_27

26. Homoserine O-succinyltransferase (HSST), EC 2.3.1.46
   L-Homoserine + Succinyl-CoA → Coenzyme A + O-Succinyl-L-homoserine  (cytosol)
   Genes: k141_1617_10

27. O succinylhomoserine lyase  elimination   reversible (SHSL4r), EC 2.5.1.48, 4.2.99.9
   H2O + O-Succinyl-L-homoserine → 2-Oxobutanoate + H+ + Ammonium + Succinate  (cytosol)
   Genes: k141_1527_21 or k141_97_99